KBase model GCF_000093165.1: Purine metabolism
Organism: Blattabacterium sp. (Periplaneta americana) str. BPLAN
33 reactions and 20 genes.
The model file names no subsystems; reactions are grouped by the subsystem or pathway that their identifiers have in BiGG, VMH, KEGG or MetaCyc, so a group may be only a fragment of its pathway.

1. inosine:phosphate alpha-D-ribosyltransferase, EC 2.4.2.1, 2.4.2.15
   Phosphate + Inosine <-> HYXN + Ribose 1-phosphate  (cytosol)
   Genes: BPLAN_RS01330

2. Deoxyinosine:orthophosphate ribosyltransferase, EC 2.4.2.1, 2.4.2.4
   Phosphate + Deoxyinosine <-> HYXN + deoxyribose-1-phosphate  (cytosol)
   Genes: BPLAN_RS01330

3. Deoxyadenosine:orthophosphate ribosyltransferase, EC 2.4.2.1
   Phosphate + Deoxyadenosine <-> Adenine + deoxyribose-1-phosphate  (cytosol)
   Genes: BPLAN_RS01330

4. Adenosine:phosphate alpha-D-ribosyltransferase, EC 2.4.2.1
   Phosphate + Adenosine <-> Adenine + Ribose 1-phosphate  (cytosol)
   Genes: BPLAN_RS01330

5. guanosine:phosphate alpha-D-ribosyltransferase, EC 2.4.2.1, 2.4.2.15
   Phosphate + Guanosine <-> Guanine + Ribose 1-phosphate  (cytosol)
   Genes: BPLAN_RS01330

6. Deoxyguanosine:orthophosphate ribosyltransferase, EC 2.4.2.1, 2.4.2.4
   Phosphate + Deoxyguanosine <-> Guanine + deoxyribose-1-phosphate  (cytosol)
   Genes: BPLAN_RS01330

7. Xanthosine:orthophosphate ribosyltransferase, EC 2.4.2.-, 2.4.2.1
   Phosphate + Xanthosine <-> XAN + Ribose 1-phosphate  (cytosol)
   Genes: BPLAN_RS01330

8. ATP:AMP phosphotransferase, EC 2.7.4.3
   ATP + AMP + H+ <-> 2 ADP  (cytosol)
   Genes: BPLAN_RS02125

9. 1-(5-Phospho-D-ribosyl)-5-amino-4-imidazolecarboxylate carboxy-lyase, EC 4.1.1.21
   H+ + 5'-Phosphoribosyl-4-carboxy-5-aminoimidazole -> CO2 + AIR  (cytosol)
   Genes: BPLAN_RS00775 or BPLAN_RS00775

10. 2-(Formamido)-N1-(5-phosphoribosyl)acetamidine cyclo-ligase (ADP-forming), EC 6.3.3.1
   ATP + 5'-Phosphoribosylformylglycinamidine <-> ADP + Phosphate + H+ + AIR  (cytosol)
   Genes: BPLAN_RS00790

11. rxn04457
   5-Hydroxy-2-oxo-4-ureido-2,5-dihydro-1H-imidazole-5-carboxylate -> CO2 + (R)-Allantoin  (cytosol)

12. 5-phosphoribosylamine:diphosphate phospho-alpha-D-ribosyltransferase (glutamate-amidating), EC 2.4.2.14
   H2O + L-Glutamine + PRPP -> PPi + L-Glutamate + H+ + 5-Phosphoribosylamine  (cytosol)
   Genes: BPLAN_RS00785

13. 5-Phospho-D-ribosylamine:glycine ligase (ADP-forming), EC 6.3.4.13
   ATP + Glycine + 5-Phosphoribosylamine -> ADP + Phosphate + H+ + GAR  (cytosol)
   Genes: BPLAN_RS00805

14. 10-Formyltetrahydrofolate:5'-phosphoribosylglycinamide formyltransferase, EC 2.1.2.2
   10-Formyltetrahydrofolate + GAR <-> H+ + Tetrahydrofolate + N-Formyl-GAR  (cytosol)
   Genes: BPLAN_RS00795

15. 10-Formyltetrahydrofolate:5'-phosphoribosyl-5-amino-4-imidazolecarboxamide formyltransferase, EC 2.1.2.3
   10-Formyltetrahydrofolate + AICAR <-> Tetrahydrofolate + FAICAR  (cytosol)
   Genes: BPLAN_RS00800

16. IMP 1,2-hydrolase (decyclizing), EC 2.1.2.3, 3.5.4.10
   H2O + IMP <-> FAICAR  (cytosol)
   Genes: BPLAN_RS00800

17. 5'-Phosphoribosylformylglycinamide:L-glutamine amido-ligase (ADP-forming), EC 6.3.5.3
   H2O + ATP + L-Glutamine + N-Formyl-GAR -> ADP + Phosphate + L-Glutamate + H+ + 5'-Phosphoribosylformylglycinamidine  (cytosol)
   Genes: BPLAN_RS00770

18. ATP:GDP phosphotransferase, EC 2.7.4.6
   ATP + GDP <-> ADP + GTP  (cytosol)
   Genes: BPLAN_RS00940

19. IMP:L-aspartate ligase (GDP-forming), EC 6.3.4.4
   GTP + L-Aspartate + IMP -> Phosphate + GDP + 2 H+ + Adenylosuccinate  (cytosol)
   Genes: BPLAN_RS00760

20. N6-(1,2-dicarboxyethyl)AMP AMP-lyase (fumarate-forming), EC 4.3.2.2
   Adenylosuccinate <-> AMP + Fumarate  (cytosol)
   Genes: BPLAN_RS00765

21. 1-(5'-Phosphoribosyl)-5-amino-4-(N-succinocarboxamide)-imidazole AMP-lyase, EC 4.3.2.2
   SAICAR <-> H+ + Fumarate + AICAR  (cytosol)
   Genes: BPLAN_RS00765

22. 1-(5-Phosphoribosyl)-5-amino-4-carboxyimidazole:L-aspartate ligase (ADP-forming), EC 6.3.2.6
   ATP + L-Aspartate + 5'-Phosphoribosyl-4-carboxy-5-aminoimidazole -> ADP + Phosphate + H+ + SAICAR  (cytosol)
   Genes: BPLAN_RS00780

23. ATP:IDP phosphotransferase, EC 2.7.4.6
   ATP + IDP <-> ADP + ITP  (cytosol)
   Genes: BPLAN_RS00940

24. 2'-Deoxyadenosine 5'-diphosphate:oxidized-thioredoxin 2'-oxidoreductase, EC 1.17.4.1
   ADP + trdrd -> H2O + dADP + trdox  (cytosol)
   Genes: BPLAN_RS03165 or BPLAN_RS01670

25. ATP:dAMP phosphotransferase, EC 2.7.4.11, 2.7.4.3
   ATP + H+ + dAMP <-> ADP + dADP  (cytosol)
   Genes: BPLAN_RS02125

26. ATP:dADP phosphotransferase, EC 2.7.4.6
   ATP + dADP <-> ADP + dATP  (cytosol)
   Genes: BPLAN_RS00940

27. ATP:sulfate adenylyltransferase, EC 2.7.7.4
   ATP + Sulfate <-> PPi + APS  (cytosol)
   Genes: BPLAN_RS01835

28. Urea amidohydrolase, EC 3.5.1.5
   H2O + 2 H+ + Urea -> CO2 + 2 NH3  (cytosol)
   Genes: BPLAN_RS00685 and BPLAN_RS00690

29. IMP:NAD+ oxidoreductase, EC 1.1.1.205
   H2O + NAD + IMP <-> NADH + H+ + XMP  (cytosol)
   Genes: BPLAN_RS02395

30. Xanthosine-5'-phosphate:L-glutamine amido-ligase (AMP-forming), EC 6.3.5.2
   H2O + ATP + L-Glutamine + XMP -> PPi + AMP + L-Glutamate + 3 H+ + GMP  (cytosol)
   Genes: BPLAN_RS00810

31. ATP:GMP phosphotransferase, EC 2.7.4.8
   ATP + H+ + GMP -> ADP + GDP  (cytosol)

32. 2'-Deoxyguanosine 5'-diphosphate:oxidized-thioredoxin 2'-oxidoreductase, EC 1.17.4.1
   GDP + trdrd -> H2O + dGDP + trdox  (cytosol)
   Genes: BPLAN_RS03165 or BPLAN_RS01670

33. ATP:dGDP phosphotransferase, EC 2.7.4.6
   ATP + dGDP <-> ADP + dGTP  (cytosol)
   Genes: BPLAN_RS00940

Genes: BPLAN_RS01330, BPLAN_RS00765, BPLAN_RS02125, BPLAN_RS00775, BPLAN_RS00810, BPLAN_RS00785, BPLAN_RS00940, BPLAN_RS00760, BPLAN_RS00780, BPLAN_RS00800, BPLAN_RS00805, BPLAN_RS03165, BPLAN_RS01670, BPLAN_RS01835, BPLAN_RS00685, BPLAN_RS00690, BPLAN_RS00790, BPLAN_RS02395, BPLAN_RS00770, BPLAN_RS00795